One subsystem of Parabacteroides merdae ATCC 43184 (medlocklab/iterative_pfba), a genome-scale metabolic model of Parabacteroides merdae ATCC 43184: 11 reactions and 19 genes.
The model file names no subsystems; reactions are grouped by the subsystem or pathway that their identifiers have in BiGG, VMH, KEGG or MetaCyc, so a group may be only a fragment of its pathway.

1. maltose glucohydrolase, EC 3.2.1.20
   H2O + Maltose => 2 D-Glucose  (cytosol)
   Genes: 411477_._4_._peg_._1568 or 411477_._4_._peg_._779 or 411477_._4_._peg_._1307 or 411477_._4_._peg_._1569 or 411477_._4_._peg_._199 or 411477_._4_._peg_._2237

2. Amylomaltase (maltotetraose), EC 2.4.1.25, 2.4.1.8, 3.2.1.20
   Maltose + Maltotetraose <=> D-Glucose + Maltopentaose  (cytosol)
   Genes: 411477_._4_._peg_._1527

3. D-Glucoside glucohydrolase, EC 3.2.1.21
   H2O + D-Glucoside <=> D-Glucose + ROH  (cytosol)
   Genes: 411477_._4_._peg_._1671 or 411477_._4_._peg_._2752 or 411477_._4_._peg_._511 or 411477_._4_._peg_._512

4. Amylomaltase (maltopentaose), EC 2.4.1.25, 2.4.1.8, 3.2.1.20
   Maltose + Maltopentaose <=> D-Glucose + Maltohexaose  (cytosol)
   Genes: 411477_._4_._peg_._1527

5. Amylomaltase (maltotriose), EC 2.4.1.25, 2.4.1.8, 3.2.1.20
   Maltose + Amylotriose <=> D-Glucose + Maltotetraose  (cytosol)
   Genes: 411477_._4_._peg_._1527

6. cellobiose glucohydrolase, EC 3.2.1.21
   H2O + CELB => 2 beta-D-Glucose  (cytosol)
   Genes: 411477_._4_._peg_._2920 or 411477_._4_._peg_._425 or 411477_._4_._peg_._1671 or 411477_._4_._peg_._2752 or 411477_._4_._peg_._511 or 411477_._4_._peg_._512

7. UDPglucuronate 4-epimerase, EC 5.1.3.6
   UDPglucuronate <=> UDPgalacturonate  (cytosol)
   Genes: 411477_._4_._peg_._2892

8. 3-phospho-D-glyceroyl-phosphate:alpha-D-glucose-1-phosphate 6-phosphotransferase, EC 2.7.1.106
   H+ + Glucose-1-phosphate + 1,3-Bisphospho-D-glycerate <=> 3-Phosphoglycerate + alpha-D-glucose-1,6-biphosphate  (cytosol)
   Genes: 411477_._4_._peg_._1598 or 411477_._4_._peg_._2737 or 411477_._4_._peg_._3632

9. beta-D-Glucose 1-phosphate 1,6-phosphomutase, EC 5.4.2.6
   beta-D-Glucose 1-phosphate <=> beta-D-Glucose 6-phosphate  (cytosol)
   Genes: 411477_._4_._peg_._2876 or 411477_._4_._peg_._2876

10. cellobiose glucohydrolase, EC 3.2.1.21, 3.2.1.74
   H2O + CELB => 2 D-Glucose  (cytosol)
   Genes: 411477_._4_._peg_._2920 or 411477_._4_._peg_._425 or 411477_._4_._peg_._1671 or 411477_._4_._peg_._2752 or 411477_._4_._peg_._511 or 411477_._4_._peg_._512

11. GTP:alpha-D-glucose-1-phosphate guanylyltransferase, EC 2.7.7.34
   GTP + Glucose-1-phosphate <=> PPi + GDP-glucose  (cytosol)
   Genes: 411477_._4_._peg_._3298

Subsystem: Starch and sucrose metabolism